One subsystem of Path2Models BMID000000141491, a genome-scale metabolic model of Herminiimonas arsenicoxydans: 10 reactions and 13 genes.
The model assigns no subsystems; reactions are grouped by the KEGG pathway of their KEGG reaction, so a group may be only a fragment of its pathway. Arrows are two-way because the pipeline did not curate directions.

reaction | equation | compartment | EC | gene rule | PMID
(S)-3-Hydroxybutanoyl-CoA hydro-lyase | H2O + crotonoyl-CoA(4-) <-> (S)-3-hydroxybutanoyl-CoA(4-) | intracellular | 4.2.1.-, 4.2.1.116, 4.2.1.17, 4.2.1.55 | HEAR0207 | -
(S)-3-Hydroxybutanoyl-CoA:NAD+ oxidoreductase | H(+) + NADH(2-) + acetoacetyl-CoA(4-) <-> (S)-3-hydroxybutanoyl-CoA(4-) + NAD(+) | intracellular | 1.1.1.157, 1.1.1.211, 1.1.1.35 | HEAR2837 | -
2-oxoadipate dehydrogenase complex | CoA + 2-oxoadipate(2-) + NAD(+) <-> NADH(2-) + CO(2) + glutaryl-CoA(5-) | intracellular | 1.2.1.52, 1.2.4.2, 1.8.1.4, 2.3.1.61 | HEAR1772 | -
L-tryptophan:oxygen 2-oxidoreductase (decarboxylating) | dioxygen + L-tryptophan zwitterion <-> CO(2) + H2O + indole-3-acetamide | intracellular | 1.13.12.3 | - | -
Indole-3-acetamide amidohydrolase | H2O + indole-3-acetamide <-> NH4(+) + indole-3-acetate | intracellular | 3.5.1.4 | HEAR2119 or HEAR3253 or MetaCyc_GJCA_2037_MONOMER or MetaCyc_GJCA_2577_MONOMER or MetaCyc_GJCA_3145_MONOMER | -
3-Indoleacetonitrile aminohydrolase | H(+) + indole-3-acetonitrile + 2 H2O <-> H(+) + NH4(+) + indole-3-acetate | intracellular | 3.5.5.1 | HEAR0861 or MetaCyc_GJCA_1965_MONOMER or MetaCyc_GJCA_821_MONOMER | -
Indole-3-acetamide hydro-lyase | indole-3-acetamide <-> indole-3-acetonitrile + H2O | intracellular | 4.2.1.84 | MetaCyc_GJCA_821_MONOMER | -
Acetyl-CoA:acetyl-CoA C-acetyltransferase | CoA + acetoacetyl-CoA(4-) <-> 2 acetyl-CoA(4-) | intracellular | 2.3.1.16, 2.3.1.9 | HEAR0577 | -
R02670 | 2 H(+) + 2 hydrogen peroxide + 2 superoxide + Cinnavalininate <-> 2 3-hydroxyanthranilate + 4 dioxygen | intracellular | 1.11.1.21, 1.11.1.6 | HEAR1200 | -
R04293 | H2O + quinolinate(2-) <-> cis,cis-2-amino-3-(3-oxoprop-1-enyl)but-2-enedioate | intracellular | - | - | -

Subsystem: Tryptophan metabolism